Butanoate metabolism in an organism or community that the file does not name
Subsystem of reconstructor (mishakula-group/BioEMMA_article), a genome-scale metabolic model of an organism or community that the file does not name. It holds 7 reactions and 9 genes.
The model file names no subsystems; reactions are grouped by the subsystem or pathway that their identifiers have in BiGG, VMH, KEGG or MetaCyc, so a group may be only a fragment of its pathway.

- BDOH + NAD <=> ACTN + NADH + H+ in the cytosol. (R,R)-Butane-2,3-diol:NAD+ oxidoreductase (EC 1.1.1.4), encoded by bur:Bcep18194_C7277.
- (-)-acetoin + NAD <=> DTYL + NADH + H+ in the cytosol. (R)-Acetoin:NAD+ oxidoreductase (EC 1.1.1.303), encoded by bur:Bcep18194_C7277.
- Butanal + NAD + CoA <=> NADH + H+ + Butyryl-CoA in the cytosol. butanal dehydrogenase (EC 1.2.1.10, 1.2.1.57, 1.2.1.87), encoded by eco:b0351 or eco:b1241.
- Acetate + Butyryl-CoA <=> Butyrate + Acetyl-CoA in the cytosol. Butanoyl-CoA:acetate CoA-transferase (EC 2.8.3.8), encoded by eco:b2222 or eco:b1694 or eco:b2221.
- Phosphate + Butyryl-CoA <=> Butanoylphosphate + CoA in the cytosol. Butanoyl-Coa:Phosphate Butanoyltransferase (EC 2.3.1.19), encoded by gem:GM21_1110.
- NADH + H+ + 4-Oxobutanoate <=> 4-Hydroxybutanoate + NAD in the cytosol. 4-Hydroxybutanoate:NAD+ oxidoreductase (EC 1.1.1.61, 1.2.1.16), encoded by eco:b3882.
- D-Malate + NAD <=> NADH + CO2 + Pyruvate in the cytosol. (R)-Malate:NAD+ oxidoreductase (decarboxylating) (EC 1.1.1.83), encoded by eco:b1800.

Genes: bur:Bcep18194_C7277, eco:b0351, eco:b1241, eco:b3882, eco:b2222, eco:b1694, eco:b2221, eco:b1800, gem:GM21_1110